Arginine and proline metabolism in Staphylococcus aureus subsp aureus CIG2018
Subsystem of AGORA2 Staphylococcus aureus subsp aureus CIG2018, a genome-scale metabolic model of Staphylococcus aureus subsp aureus CIG2018, version 2.01. It holds 24 reactions and 26 genes.

1. 5-deoxyadenosine nuclosidase (5DOAN)
   5-Deoxyadenosine + H2O → 5-deoxyribose + Adenine  (cytosol)

2. acetylornithine transaminase (ACOTA), EC 2.6.1.11
   N(2)-acetyl-L-ornithine + 2-Oxoglutarate ⇌ 2-acetamido-5-oxopentanoate + L-glutamate  (cytosol)
   Genes: 931450.3.720_7.peg

3. ornithine transacetylase (ORNTAC), EC 2.3.1.35
   N(2)-acetyl-L-ornithine + L-glutamate ⇌ N-acetyl-L-glutamate(2-) + Ornithine  (cytosol)
   Genes: 931450.3.2519_17.peg

4. acetylglutamate kinase (ACGK), EC 2.7.2.8
   N-acetyl-L-glutamate(2-) + ATP → N-acetyl-L-gamma-glutamyl phosphate(3-) + ADP  (cytosol)
   Genes: 931450.3.719_19_1.peg

5. ornithine transaminase (ORNTA), EC 2.6.1.13
   2-Oxoglutarate + Ornithine → L-Glutamate 5-semialdehyde + L-glutamate  (cytosol)
   Genes: DH52_RS07375

6. Adenosylmethionine Decarboxylase (ADMDC), EC 4.1.1.50
   S-Adenosyl-L-methionine + H+ → S-Adenosylmethioninamine + CO2  (cytosol)

7. allophanate hydrolase (ALPHNH), EC 3.5.1.54
   Allophanate + H2O + 3 H+ → 2 CO2 + 2 Ammonium  (cytosol)
   Genes: (DH52_RS13950 or DH52_RS09185) and (DH52_RS13945 or DH52_RS09190)

8. amidase (AMID), EC 3.5.1.4
   4-Guanidinobutanamide + H2O → 4-Guanidinobutanoate + Ammonium  (cytosol)
   Genes: DH52_RS17000

9. amidase (AMID2), EC 3.5.1.4
   H2O + 2-Phenylacetamide → Ammonium + phenylacetate  (cytosol)
   Genes: DH52_RS17000

10. amidase (AMID4), EC 3.5.1.4
   Acetamide + H2O → Acetate + Ammonium  (cytosol)
   Genes: DH52_RS17000

11. amidase (AMID5), EC 3.5.1.4
   Acrylamide + H2O → acrylate + Ammonium  (cytosol)
   Genes: DH52_RS17000

12. Arginine deiminase (ARGDA), EC 3.5.3.6
   L-arginine + H2O → L-citrulline + Ammonium  (cytosol)
   Genes: DH52_RS06125

13. arginine decarboxylase (ARGDC), EC 4.1.1.19
   L-arginine + H+ → agmatinium(2+) + CO2  (cytosol)
   Genes: DH52_RS07840

14. agmatinase (AGMT), EC 3.5.3.11
   agmatinium(2+) + H2O → Putrescine + Urea  (cytosol)

15. urease (UREA), EC 3.5.1.5
   H2O + 2 H+ + Urea → CO2 + 2 Ammonium  (cytosol)
   Genes: (DH52_RS04215 and DH52_RS04205 and DH52_RS04210) or (DH52_RS04220 and DH52_RS04225 and DH52_RS04230 and DH52_RS04235)

16. Carbamate kinase (CBMKr), EC 2.7.2.2
   ATP + CO2 + Ammonium ⇌ ADP + Carbamoyl phosphate + 2 H+  (cytosol)
   Genes: DH52_RS11510 or DH52_RS06110

17. L-Erythro-4-Hydroxyglutamate:2-Oxoglutarate Aminotransferase (EHGLAT), EC 2.6.1.1
   2-Oxoglutarate + erythro-4-hydroxy-L-glutamate(1-) → 4-hydroxy-2-oxoglutarate(2-) + L-glutamate  (cytosol)
   Genes: DH52_RS06970 or DH52_RS16525

18. methylthioadenosine nucleosidase (MTAN), EC 3.2.2.16
   5-Methylthioadenosine + H2O → 5-Methylthio-D-ribose + Adenine  (cytosol)
   Genes: DH52_RS13900 and DH52_RS13900

19. Nitric Oxide Synthase (Intermediate Forming) (NOS1), EC 1.14.13.39
   L-arginine + H+ + NADPH + O2 → H2O + NADP+ + N-(omega)-Hydroxyarginine  (cytosol)
   Genes: DH52_RS16405

20. N-(omega)-Hydroxyarginine,NADPH:oxygen oxidoreductase (nitric-oxide-forming) (NWHARGOX), EC 1.14.13.165
   NADPH + 2 N-(omega)-Hydroxyarginine + 2 O2 → 2 L-citrulline + 2 H2O + H+ + NADP+ + 2 Nitric oxide  (cytosol)
   Genes: DH52_RS16405

21. L-ProlineNADP+ 5-oxidoreductase (P5CRyr), EC 1.5.1.2
   NADP+ + L-proline ⇌ 1-Pyrroline-5-carboxylate + 2 H+ + NADPH  (cytosol)
   Genes: DH52_RS13425

22. L-ProlineNAD+ 5-Oxidoreductase (PRO1x), EC 1.5.1.2, 1.5.99.8
   NAD+ + L-proline → 1-Pyrroline-5-carboxylate + 2 H+ + NADH  (cytosol)
   Genes: DH52_RS13425

23. Proline Dehydrogenase (PROD2), EC 1.5.-.-, 1.5.99.8
   FAD + L-proline → 1-Pyrroline-5-carboxylate + FADH2 + H+  (cytosol)
   Genes: DH52_RS14765

24. Proline dehydrogenase (trans-4-Hydroxy-L-proline) (PROD3), EC 1.5.99.8
   trans-4-hydroxy-L-proline + FAD ⇌ L-1-Pyrroline-3-hydroxy-5-carboxylate + FADH2 + H+  (cytosol)
   Genes: DH52_RS14765

Genes: 931450.3.719_19_1.peg, 931450.3.720_7.peg, DH52_RS13950, DH52_RS09185, DH52_RS13945, DH52_RS09190, DH52_RS17000, DH52_RS06125, DH52_RS07840, DH52_RS11510, DH52_RS06110, DH52_RS06970, DH52_RS16525, DH52_RS13900, DH52_RS16405, DH52_RS07375, 931450.3.2519_17.peg, DH52_RS13425, DH52_RS14765, DH52_RS04215, DH52_RS04205, DH52_RS04210, DH52_RS04220, DH52_RS04225, DH52_RS04230, DH52_RS04235